44275.5 (emmamglass/PATHGENN): Reactions with no subsystem
Organism: Leptospira interrogans serovar Copenhageni
98 reactions and 156 genes.
Identifiers like tfr:BR63_15455 are KEGG genes, often of other species, which seem to stand in for this genome's matching genes.

1. N-Acetylmuramoyl-Ala amidohydrolase, EC 3.5.1.28
   N-Acetylmuramoyl-Ala + H2O <=> N-Acetyl-D-muramoate + L-Alanine  (cytosol)
   Genes: tfr:BR63_15455 or lys:LBYS11_15145 or lil:LA_2200 or roc:HF520_02550 or lie:LIF_A0392 or cpo:COPRO5265_1143 or lic:LIC_10739

2. Protein biosynthesis
   0.5 L-Alanine + 0.25 L-Arginine + 0.5 L-Asparagine + 0.5 L-Aspartate + 0.05 L-Cysteine + 0.25 L-Glutamine + 0.5 L-Glutamate + 0.5 Glycine + 0.05 L-Histidine + 0.5 L-Isoleucine + 0.5 L-Leucine + 0.5 L-Lysine + 0.25 L-Methionine + 0.5 L-Phenylalanine + 0.25 L-Proline + 0.5 L-Serine + 0.5 L-Threonine + 0.05 L-Tryptophan + 0.25 L-Tyrosine + 0.5 L-Valine + H2O + 20 ATP => Protein biosynthesis + 20 ADP + 20 Phosphate  (cytosol)

3. Biomass Reaction
   0.4 Protein biosynthesis + 0.15 RNA transcription + 0.05 DNA replication + 0.05 Lipid + 0.2 Cofactor Pool + 20 H2O + 20 ATP => Biomass + 20 ADP + 20 Phosphate  (cytosol)

4. rxn03282, EC 1.1.1.1
   5beta-Cholestane-3alpha,7alpha,26-triol + NAD <=> 3alpha,7alpha-Dihydroxy-5beta-cholestan-26-al + NADH + H+  (cytosol)
   Genes: tpe:Tpen_1516 or lil:LA_0325 or bxe:Bxe_C1266 or lic:LIC_11586 or lic:LIC_11357

5. 3alpha,7alpha-Dihydroxy-5beta-cholestan-26-al:NAD+ oxidoreductase, EC 1.2.1.3
   H2O + NAD + 3alpha,7alpha-Dihydroxy-5beta-cholestan-26-al <=> 3alpha,7alpha-Dihydroxy-5beta-cholestanate + NADH + 2 H+  (cytosol)
   Genes: sld:T261_0279 or lic:LIC_12761

6. Pled, EC 2.7.7.65
   2 GTP <=> 2 PPi + 2 H+ + cdiGMP  (cytosol)
   Genes: mmet:MCMEM_0128 or kst:KSMBR1_1896 or acp:A2cp1_2585 or tph:TPChic_0981 or synp:Syn7502_00472 or agv:OJF2_49420 or samy:DB32_003169 or tkm:TK90_0100 or dwd:DSCW_34400 or sua:Saut_0637 or ppd:Ppro_1380 or pace:A6070_09145 or ccz:CCALI_01052 or csq:CSCA_1240 or csn:Cyast_1025 or ppsc:EHS13_33865 or mthr:MSTHT_0740 or mbu:Mbur_1899 or slac:SKTS_23530 or cale:FDN13_13375 or ddf:DEFDS_1070 or dto:TOL2_C38020 or psyh:D0S48_12660 or paco:AACT_2886 or tjr:TherJR_1765 or mbu:Mbur_2108 or dms:E8L03_02300 or dsf:UWK_03168 or amyy:YIM_28115 or pdx:Psed_6431 or gba:J421_2715 or pcay:FRD00_28285 or afw:Anae109_2257 or mpy:Mpsy_1340 or des:DSOUD_1479 or sat:SYN_00875

7. Phosphodiesterase (Misleading), EC 3.1.4.52
   cdiGMP + H2O <=> 5'-Phosphoguanylyl(3'->5')guanosine + H+  (cytosol)
   Genes: scot:HBA18_16695 or mad:HP15_p187g91 or salh:HMF8227_02526 or lew:DAI21_21145 or gxl:H845_1457 or enf:AKI40_0896 or keu:S101446_00590 or kor:AWR26_15100 or amac:MASE_09290 or vas:GT360_09370

8. (S)-2-Aceto-2-hydroxybutanoate pyruvate-lyase (carboxylating), EC 2.2.1.6
   2-Oxobutyrate + 2-Hydroxyethyl-ThPP <=> 2-Aceto-2-hydroxybutanoate + TPP  (cytosol)
   Genes: lil:LA_2570 or lic:LIC_11410 or rub:GBA63_11955 or lic:LIC_12764

9. (S)-2-Acetolactate pyruvate-lyase (carboxylating), EC 2.2.1.6
   2-Hydroxyethyl-ThPP + Pyruvate <=> TPP + (2S)-2-hydroxy-2-methyl-3-oxobutanoate  (cytosol)
   Genes: lil:LA_2570 or lic:LIC_11410 or rub:GBA63_11955 or lic:LIC_12764

10. 2-Acetolactate pyruvate-lyase (carboxylating), EC 2.2.1.6
   Pyruvate + 2-Hydroxyethyl-ThPP <=> TPP + ALCTT  (cytosol)
   Genes: lil:LA_2570 or lic:LIC_11410 or rub:GBA63_11955 or lic:LIC_12764

11. NADH:(quinone-acceptor) oxidoreductase, EC 1.6.5.2
   Vitamin K + NADH + H+ <=> Reduced Vitamin K + NAD  (cytosol)
   Genes: dat:HRM2_16600 or pact:CA264_10595

12. O3-Acetyl-L-serine acetate-lyase (adding hydrogen sulfide), EC 2.5.1.47, 2.5.1.49
   O-Acetyl-L-serine + H2S2O3 + trdrd <=> Acetate + L-Cysteine + H+ + Sulfite + trdox  (cytosol)
   Genes: lic:LIC_12082 or lil:LA_2097 or lic:LIC_11852

13. Citrate Oxaloacetate-Lyase (Forming Acetate From The Pro-S Carboxymethyl Group Of Citrate), EC 4.1.3.6
   Citrate <=> Acetate + Oxaloacetate  (cytosol)
   Genes: lil:LA_2841

14. Hydrogen Sulfide Nadp Oxidoreductase
   3 H2O + NADP + H2S <=> NADPH + 5 H+ + Sulfite  (cytosol)
   Genes: ppse:BN5_0692

15. O-Succinylhomoserine (Thiol)-Lyase, EC 2.5.1.48
   L-Cysteine + O-Succinyl-L-homoserine => Cystathionine + Succinate + H+  (cytosol)
   Genes: lic:LIC_10101

16. thiazole phosphate synthesis (ribose 5-phosphate), yeast-specifc
   Glycine + H+ + L-Cysteine + ribose-5-phosphate + O-Acetyl-L-homoserine => 3 H2O + CO2 + NH3 + Pyruvate + Acetate + GABA + 4-Methyl-5--2-phosphoethyl-thiazole  (cytosol)

17. PYRUVATEDECARB-RXN, EC 1.2.4.1
   Pyruvate + H+ + Lipoamide => CO2 + S-Acetyldihydrolipoamide  (cytosol)
   Genes: lil:LA_2010 or lil:LA_2009

18. N-acyl-L-homoserine-lactone lactonohydrolase, EC 3.1.1.81
   N-Acyl-L-homoserine lactone + H2O <=> N-Acyl-L-homoserine + H+  (cytosol)
   Genes: lic:LIC_10092 or tav:G4V39_09295

19. ATP:adenylylsulfate 3'-phosphotransferase, EC 2.7.1.25
   ATP + Adenylylselenate <=> 3'-Phosphoadenylylselenate + ADP + H+  (cytosol)
   Genes: mym:A176_004709 or azc:AZC_0928 or trb:HB776_07385 or nmv:NITMOv2_0338 or aol:S58_11700 or tmo:TMO_0687

20. [enzyme]-S-sulfanylcysteine:tRNA-uridine sulfurtransferase(ATP-hydrolysing), EC 2.8.1.4
   tRNA uridine + C15812 + ATP <=> tRNA containing s2U + C15811 + PPi + AMP  (cytosol)
   Genes: lil:LA_1487

21. dTDPglucose 4-epimerase, EC 5.1.3.2
   dTDPglucose <=> dTDP-galactose  (cytosol)
   Genes: lil:LA_4261 or fcr:HYN56_01755 or lic:LIC_12202 or lil:LA_3948 or vdi:Vdis_0456 or lil:LA_1634

22. 1-Carboxyvinyl carboxyphosphonate phosphorylmutase (decarboxylating), EC 2.7.8.23
   Carboxyphosphonoenolpyruvate + H+ <=> (Hydroxyphosphinyl)pyruvate + CO2  (cytosol)
   Genes: ag:CAA48139

23. Fructokinase, EC 2.7.1.1, 2.7.1.4
   ATP + D-Fructose <=> ADP + H+ + D-fructose-6-phosphate  (cytosol)
   Genes: bme:BMEI1779

24. (FeFe)-hydrogenase, EC 1.12.7.2, 1.12.99.-
   2 Reducedferredoxin + 2 H+ <=> 2 Oxidizedferredoxin + H2  (cytosol)
   Genes: hala:Hrd1104_02780 or emi:Emin_1130 or tsc:TSC_c14200 or thg:TCELL_1277 or barc:AOA65_1904 or nth:Nther_0884

25. Hydrogen-sulfide:ferredoxin oxidoreductase, EC 1.8.7.1
   7 H+ + Selenite + 6 Reducedferredoxin <=> 3 H2O + Selenide + 6 Oxidizedferredoxin  (cytosol)
   Genes: lil:LA_4216

26. Zeta Carotene Hydrogen Donor Oxygen Oxidoreductase
   Neurosporene + H2 => zeta-Carotene  (cytosol)
   Genes: pof:GS400_07980

27. 4-(phosphonooxy)threonine:NAD oxidoreductase, EC 1.1.1.262
   NAD + 4-(Phosphonooxy)-threonine => NADH + CO2 + 3-Amino-2-oxopropyl phosphate  (cytosol)
   Genes: lic:LIC_12820

28. ATP:N-acetyl-D-glucosamine 1-phosphotransferase, EC 2.7.1.162
   ATP + N-Acetyl-beta-D-glucosamine <=> 2-acetamido-2-deoxy-1-O-phosphonato-alpha-D-glucopyranose + ADP + H+  (cytosol)
   Genes: bsto:C0V70_18545 or lagg:B0E33_08875

29. tRNA-guanine:queuine tRNA-ribosyltransferase, EC 2.4.2.29
   Base Q + tRNA guanine <=> tRNA queuine + Guanine  (cytosol)
   Genes: lil:LA_3095 or psf:PSE_3210

30. Melibiose Galactohydrolase (Glc-A)
   H2O + Melibiose <=> Galactose + ALPHA-D-GLUCOSE  (cytosol)
   Genes: lic:LIC_11140

31. Cytochrome C Oxidase, EC 1.7.2.1, 1.9.3.1
   O2 + 4 H+ + 4 Cytochrome c2+ <=> 2 H2O + 4 Cytochrome c3+  (cytosol)
   Genes: hhy:Halhy_4875 or lil:LA_0244 or lic:LIC_10209 or lic:LIC_10208

32. 4-amino-4-deoxy-alpha-L-arabinopyranosyl ditrans,octacis-undecaprenyl phosphate:KDO2-lipid A 4-amino-4-deoxy-alpha-L-arabinopyranosyltransferase, EC 2.4.2.43
   kdo2-lipid a + Undecaprenyl phosphate alpha-L-Ara4N <=> alpha-Kdo-(2->4)-alpha-Kdo-(2->6)-[4-P-L-Ara4N]-lipid A + (2Z,6Z,10Z,14Z,18Z,22Z,26Z,30Z,34E,38E)-3,7,11,15,19,23,27,31,35,39,43-undecamethyltetratetraconta-2,6,10,14,18,22,26,30,34,38,42-undecaen-1-yl phosphate  (cytosol)
   Genes: wgl:WIGMOR_0620

33. UDP-glucose:ditrans,octacis-undecaprenyl-phosphate glucose phosphotransferase, EC 2.7.8.31
   (2Z,6Z,10Z,14Z,18Z,22Z,26Z,30Z,34E,38E)-3,7,11,15,19,23,27,31,35,39,43-undecamethyltetratetraconta-2,6,10,14,18,22,26,30,34,38,42-undecaen-1-yl phosphate + UDP-glucose <=> alpha-D-Glucopyranosyl-diphospho-ditrans,octacis-undecaprenol + UMP  (cytosol)
   Genes: agv:OJF2_64560 or hni:W911_04430 or psu:Psesu_2996

34. Undecaprenyl Phosphate-Alpha-L-Ara4N Transferase, EC 2.4.2.43
   Lipid IV(A) + Undecaprenyl phosphate alpha-L-Ara4N <=> Lipid IIA + (2Z,6Z,10Z,14Z,18Z,22Z,26Z,30Z,34E,38E)-3,7,11,15,19,23,27,31,35,39,43-undecamethyltetratetraconta-2,6,10,14,18,22,26,30,34,38,42-undecaen-1-yl phosphate  (cytosol)
   Genes: wgl:WIGMOR_0620

35. Undecaprenyl Phosphate-Alpha-L-Ara4N Transferase, EC 2.4.2.43
   kdo2-lipid iva + Undecaprenyl phosphate alpha-L-Ara4N <=> 4'-alpha-L-Ara4N-alpha-KDO-(2->4)-alpha-KDO-(2->6)-lipid IVA + (2Z,6Z,10Z,14Z,18Z,22Z,26Z,30Z,34E,38E)-3,7,11,15,19,23,27,31,35,39,43-undecamethyltetratetraconta-2,6,10,14,18,22,26,30,34,38,42-undecaen-1-yl phosphate  (cytosol)
   Genes: wgl:WIGMOR_0620

36. Methanol Hydrogen Peroxide Oxidoreductase, EC 1.11.1.21, 1.11.1.6, 1.11.1.7
   Methanol + H2O2 => Formaldehyde + 2 H2O  (cytosol)
   Genes: lil:LA_1859 or sauo:BV401_39280

37. CTP:tRNA cytidylyltransferase, EC 2.7.7.72
   tRNA with a 3' cytidine + CTP <=> tRNA with a 3' CC + PPi + H+  (cytosol)
   Genes: sth:STH1805 or bba:Bd1820 or fmo:C4N19_00565 or lbi:LEPBI_I2850

38. ATP:tRNA adenylyltransferase, EC 2.7.7.72
   tRNA with a 3' CC + ATP <=> tRNA with a 3' CCA end + PPi + H+  (cytosol)
   Genes: sth:STH1805 or bba:Bd1820 or fmo:C4N19_00565 or lbi:LEPBI_I2850

39. Aconitate Hydratase, Glyoxysome, EC 4.2.1.3
   Citrate <=> Isocitrate  (cytosol)
   Genes: lic:LIC_20249 or hyf:DTO96_101282

40. (3R)-3-hydroxyacyl-CoA hydro-lyase, EC 4.2.1.119
   (R)-3-Hydroxyacyl-CoA <=> trans-2-Enoyl-CoA + H2O  (cytosol)
   Genes: htu:Htur_2338

41. Protein N6 Octanoyl Lysine Sulfur Sulfurtransferase
   2 S + Protein N6-(octanoyl)lysine + S-Adenosyl-L-methionine <=> L-Methionine + H+ + 5'-Deoxyadenosine + Protein N6-(lipoyl)lysine  (cytosol)
   Genes: lic:LIC_11646

42. 3'(2'),5'-BISPHOSPHATE-NUCLEOTIDASE-RXN, EC 3.1.3.7
   H2O + Adenosine 3-5-bisphosphate => Phosphate + AMP  (cytosol)
   Genes: dat:HRM2_10850 or kst:KSMBR1_2007

43. Acylphosphatase, EC 3.6.1.7
   H2O + 1,3-Bisphospho-D-glycerate => Phosphate + H+ + 3-Phosphoglycerate  (cytosol)
   Genes: lil:LA_3975

44. UDP-N-acetyl-D-glucosamine:protein-O-beta-N-acetyl-D-glucosaminyl transferase, EC 2.4.1.255
   [Protein]-L-serine + UDP-N-acetylglucosamine <=> [Protein]-3-O-(N-acetyl-D-glucosaminyl)-L-serine + UDP  (cytosol)
   Genes: mthd:A3224_11795 or hadh:FRZ61_40400 or tvi:Thivi_0880 or sye:Syncc9902_0114

45. Udp Glucose Nad 6 Oxidoreductase
   H2O + NAD + UDP-glucose => NADH + 4 H+ + UDPglucuronate  (cytosol)
   Genes: lil:LA_1459

46. Alpha-D-Glucuronate:N-Acetyl-Beta-D-Galactosaminyl-(1->4)-Beta-D-Glucuronosyl-Proteoglycan 3-Beta-Glucuronosyltransferase, EC 2.4.1.226
   N-Acetyl-beta-D-galactosaminyl-(1->4)-beta-D- glucuronosylproteoglycan + UDPglucuronate <=> beta-D-Glucuronosyl-(1->3)-N-acetyl-beta-D-galactosaminyl-(1->4)- beta-D-glucuronosylproteoglycan + UDP  (cytosol)
   Genes: this:HZT40_01845 or pul:NT08PM_0488

47. Udp-N-Acetyl-D-Galactosamine:D-Glucuronyl-N-Acetyl-1,3-Beta-D-Galactosaminylproteoglycan Beta-1,4-N-Acetylgalactosaminyltransferase, EC 2.4.1.175
   D-Glucuronyl-N-acetyl-1,3-beta-D-galactosaminylproteoglycan + UDP-N-acetyl-D-galactosamine <=> N-Acetyl-beta-D-galactosaminyl-1,4-beta-D-glucuronyl-N-acetyl-1,3- beta-D-galactosaminylproteoglycan + UDP  (cytosol)
   Genes: this:HZT40_01845 or pul:NT08PM_0488

48. Histidinol dehydrogenase, EC 1.1.1.23
   H2O + 2 NAD + L-Histidinol <=> 2 NADH + 3 H+ + L-Histidine  (cytosol)
   Genes: lic:LIC_11453

49. Dihydrolipoyllysine-Residue (2-Methylpropanoyl)Transferase, Isovaleryl-Coa Forming, EC 2.3.1.168
   S-(3-Methylbutanoyl)-dihydrolipoamide + CoA <=> Dihydrolipoamide + Isovaleryl-CoA  (cytosol)
   Genes: efv:CHH26_09260

50. Dihydrolipoamide Dehydrogenase, EC 1.8.1.4
   NAD + Dihydrolipoamide <=> Lipoamide + NADH + H+  (cytosol)
   Genes: lic:LIC_11159 or lic:LIC_12475 or lic:LIC_11803

51. 3-Methyl-2-Oxobutanoate:Lipoamide Oxidoreductase(Decarboxylating And Acceptor-2-Methylpropanoylating), EC 1.2.4.4
   H+ + 3-Methyl-2-oxobutanoate + Lipoamide => CO2 + S-(2-Methylpropionyl)-dihydrolipoamide  (cytosol)
   Genes: stq:Spith_2022

52. 2-oxoisovalerate dehydrogenase, putative / 3-methyl-2-oxobutanoate dehydrogenase, putative / branched-chain alpha-keto acid dehydrogenase E1 alpha subunit, putative, EC 1.2.4.4
   2-Oxo-3-methylvalerate + H+ + Lipoamide <=> CO2 + S-(2-Methylbutanoyl)-dihydrolipoamide  (cytosol)
   Genes: stq:Spith_2022

53. Dihydrolipoyllysine-Residue (2-Methylpropanoyl)Transferase, 2-Methylbutanoyl-Coa Forming, EC 2.3.1.168
   S-(2-Methylbutanoyl)-dihydrolipoamide + CoA <=> 2-Methylbutyryl-CoA + Dihydrolipoamide  (cytosol)
   Genes: efv:CHH26_09260

54. Se-Adenosylselenohomocysteine hydrolase, EC 3.3.1.1
   Se-Adenosylselenohomocysteine + H2O <=> Selenohomocysteine + Adenosine  (cytosol)
   Genes: lil:LB_106

55. GDP-mannose:D-Glc-beta-(1->4)-Glc-alpha-1-diphospho-ditrans,octacis-undecaprenol 3-alpha-mannosyltransferase, EC 2.4.1.252
   D-Glc-beta-(1->4)-Glc-alpha-1-diphospho-ditrans,octacis-undecaprenol + GDP-mannose <=> D-Man-alpha-(1->3)-D-Glc-beta-(1->4)-D-Glc-alpha-1-diphospho-ditrans,octacis-undecaprenol + GDP  (cytosol)
   Genes: fes:HER31_17020

56. Nicotinate Nucleotide Pyrophosphate Phosphoribosyltransferase Carboxylating
   3 Quinolinate + H+ + 5 PRPP => 6 PPi + 13 CO + 3 Nicotinate ribonucleotide  (cytosol)
   Genes: lil:LA_3086

57. Monocarboxylic acid amide amidohydrolase, EC 3.5.1.4
   Monocarboxylic acid amide + H2O <=> NH3 + Carboxylic acid  (cytosol)
   Genes: lagg:B0E33_10030 or fbt:D770_25305 or lil:LA_1333 or lic:LIC_12392

58. 2-Acylglycerol Acylhydrolase, EC 3.1.1.23
   2-Glyceride + H2O <=> Carboxylic acid + H+ + Glycerol  (cytosol)
   Genes: pset:THL1_3734

59. ethanol:quinone oxidoreductase, EC 1.1.5.5
   Ethanol + Q <=> Acetaldehyde + QH2  (cytosol)
   Genes: izh:FEM41_11950

60. 2-Propyn-1-al:NAD+ oxidoreductase, EC 1.2.1.3
   2-Propyn-1-al + H2O + NAD <=> Propynoate + NADH + 2 H+  (cytosol)
   Genes: sld:T261_0279 or lic:LIC_12761

61. 2-dehydro-L-idonate:NADP+ 5-oxidoreductase, EC 1.1.1.274
   2-Dehydro-D-galactonate + NADP <=> 2,5-diketo-D-gluconate + NADPH + H+  (cytosol)
   Genes: amyy:YIM_39670

62. 1.3.1.10-RXN, EC 1.3.1.104, 1.3.1.39
   Acyl-[acyl-carrier protein] + NADP <=> trans-2,3-Dehydroacyl-[acyl-carrier protein] + NADPH + H+  (cytosol)
   Genes: lkm:EFP84_19320

63. GDP-mannose:GlcA-beta-(1->2)-D-Man-alpha-(1->3)-D-Glc-beta-(1->4)-D-Glc-alpha-1-diphospho-ditrans,octacis-undecaprenol 4-beta-mannosyltransferase, EC 2.4.1.251
   D-GlcA-beta-(1->2)-D-Man-alpha-(1->3)-D-Glc-beta-(1->4)-D-Glc-alpha-1-diphospho-ditrans,octacis-undecaprenol + GDP-mannose <=> D-Man-beta-(1,4)- GlcA-beta-(1,2)-D-Man-alpha-(1,3)-D-Glc-beta-(1,4)-Glc-alpha-1-diphosphoundecaprenol + GDP  (cytosol)
   Genes: mik:FOE78_04005

64. (5-L-Glutamyl)-Peptide:Se-Methylselenocysteine 5-Glutamyltransferase, EC 2.3.2.2
   Se-Methylselenocysteine + (5-L-Glutamyl)-peptide <=> 5-L-Glutamyl-Se-methylselenocysteine + Peptide  (cytosol)
   Genes: lic:LIC_11813

65. gamma-glutamyltranspeptidase family protein, EC 2.3.2.2
   Leukotriene C4 + H2O <=> LTD4 + 2-Aminoglutaric acid  (cytosol)
   Genes: lic:LIC_11813

66. Gamma Glutamyl Beta Aminopropiononitrile Amidohydrolase
   2-Aminoglutaric acid + H+ + L-3-Cyanoalanine => gamma-Glutamyl-3-aminopropiononitrile + H2O + CO2  (cytosol)
   Genes: lic:LIC_11813

67. Atp:L-Selenomethione S-Adenosyltransferase, EC 2.5.1.6
   H2O + ATP + Selenomethionine <=> Se-Adenosylselenomethionine + Phosphate + PPi + H+  (cytosol)
   Genes: lil:LA_2633

68. 4a-hydroxytetrahydrobiopterin hydro-lyase, EC 4.2.1.96
   4a-Hydroxytetrahydrobiopterin <=> Dihydrobiopterin + H2O  (cytosol)
   Genes: lil:LB_335

69. biotin carboxylase, EC 6.3.4.14
   ATP + H2CO3 + Holo-[carboxylase] <=> Carboxybiotin-carboxyl-carrier protein + ADP + Phosphate + H+  (cytosol)
   Genes: asip:AQUSIP_19940

70. tRNA containing 5-carboxymethylaminomethyl-2-thiouridine:oxygenoxidoreductase, EC 1.5.3.-
   tRNA containing cnm5s2U + H2O + O2 <=> tRNA containing 5-aminomethyl-2-thiouridine + H2O2 + Glyoxalate  (cytosol)
   Genes: lic:LIC_10648

71. S-adenosyl-L-methionine:tRNA 5-methylaminomethyl-2-thiouridinemethyltransferase, EC 2.1.1.61
   tRNA containing 5-aminomethyl-2-thiouridine + S-Adenosyl-L-methionine <=> tRNA containing 5-methylaminomethyl-2-thiouridylate + S-Adenosyl-homocysteine + H+  (cytosol)
   Genes: lic:LIC_10648

72. RNA transcription
   0.5 CTP + 0.5 UTP + 2 ATP + 0.5 GTP + H2O => RNA transcription + 2 ADP + 2 Phosphate + PPi  (cytosol)

73. L-Aspartate:ammonia ligase (ADP-forming), EC 6.3.1.4
   ATP + NH3 + L-Aspartate => L-Asparagine + ADP + Phosphate + H+  (cytosol)

74. Glycerol-3-Phosphate: Acyl-Coa Acyltransferase (16:0), EC 2.3.1.15
   H+ + Glycerol-3-phosphate + Palmitoyl-CoA => CoA + 1-hexadecanoyl-sn-glycerol 3-phosphate  (cytosol)

75. palmitoyl-1-acylglycerol-3-phosphate O-acyltransferase, EC 2.3.1.51
   1-hexadecanoyl-sn-glycerol 3-phosphate + Palmitoyl-CoA => CoA + 1,2-dihexadecanoyl-sn-glycerol 3-phosphate  (cytosol)

76. Phosphatidate phosphatase (n-C16:0), EC 3.1.3.4
   1,2-dihexadecanoyl-sn-glycerol 3-phosphate + H2O => Phosphate + H+ + 1,2-Diacyl-sn-glycerol dihexadecanoyl  (cytosol)

77. palmitoyl-UDP-glucosyltransferase (monoglucosyl)
   1,2-Diacyl-sn-glycerol dihexadecanoyl + UDP-glucose => Monoglucosyl-1,2 dipalmitoylglycerol + UDP  (cytosol)

78. palmitoyl-UDP-glucosyltransferase (diglucosyl)
   UDP-glucose + Monoglucosyl-1,2 dipalmitoylglycerol => Diglucosyl-1,2 dipalmitoylglycerol + UDP  (cytosol)

79. Lipid composition
   0.005 Phosphatidylglycerophosphate dihexadecanoyl + 0.005 Phosphatidylglycerol dioctadecanoyl + 0.005 Diglucosyl-1,2 dimyristoylglycerol + 0.005 Monoglucosyl-1,2 dimyristoylglycerol + 0.005 Phosphatidylglycerophosphate ditetradecanoyl + 0.005 Diglucosyl-1,2 dipalmitoylglycerol + 0.005 Monoglucosyl-1,2 dipalmitoylglycerol => Lipid  (cytosol)

80. CDP-diacylglycerol synthetase (n-C16:0), EC 2.7.7.41
   CTP + 1,2-dihexadecanoyl-sn-glycerol 3-phosphate => CDP-1,2-dihexadecanoylglycerol + PPi + H+  (cytosol)

81. Phosphatidylglycerol synthase (n-C16:0), EC 2.7.8.5
   Glycerol-3-phosphate + CDP-1,2-dihexadecanoylglycerol => CMP + Phosphatidylglycerophosphate dihexadecanoyl  (cytosol)

82. Phosphatidylglycerol synthase (n-C18:0), EC 2.7.8.5
   Glycerol-3-phosphate + CDP-1,2-dioctadecanoylglycerol => CMP + Phosphatidylglycerophosphate dioctadecanoyl  (cytosol)

83. phosphatidylglycerol phosphate phosphatase (n-C18:0), EC 3.1.3.27
   Phosphatidylglycerophosphate dioctadecanoyl + H2O => Phosphate + H+ + Phosphatidylglycerol dioctadecanoyl  (cytosol)

84. DNA replication
   dATP + 0.5 dCTP + TTP + 0.5 dGTP + 4 ATP + H2O => DNA replication + 4 ADP + 4 Phosphate + PPi  (cytosol)

85. ribose 5-phosphate phosphatase
   H2O + ribose-5-phosphate => Phosphate + D-Ribose  (cytosol)

86. nicotinamide riboside kinase
   D-Ribose + Nicotinamide + ATP => H2O + ADP + Nicotinamide ribonucleotide  (cytosol)

87. myristoyl-glycerol-3-phosphate O-acyltransferase, EC 2.3.1.15
   Glycerol-3-phosphate + Myristoyl-CoA => 1-tetradecanoyl-sn-glycerol 3-phosphate + CoA  (cytosol)

88. myristoyl-1-acylglycerol-3-phosphate O-acyltransferase, EC 2.3.1.51
   H+ + Myristoyl-CoA + 1-tetradecanoyl-sn-glycerol 3-phosphate => CoA + 1,2-ditetradecanoyl-sn-glycerol 3-phosphate  (cytosol)

89. Phosphatidate phosphatase (n-C14:0), EC 3.1.3.4
   1,2-ditetradecanoyl-sn-glycerol 3-phosphate + H2O => 1,2-Diacyl-sn-glycerol ditetradecanoyl + Phosphate + H+  (cytosol)

90. myristoyl-UDP-glucosyltransferase (monoglucosyl)
   UDP-glucose + 1,2-Diacyl-sn-glycerol ditetradecanoyl => UDP + Monoglucosyl-1,2 dimyristoylglycerol  (cytosol)

91. myristoyl-UDP-glucosyltransferase (diglucosyl)
   UDP-glucose + Monoglucosyl-1,2 dimyristoylglycerol => UDP + Diglucosyl-1,2 dimyristoylglycerol  (cytosol)

92. CDP-diacylglycerol synthetase (n-C14:0), EC 2.7.7.41
   CTP + 1,2-ditetradecanoyl-sn-glycerol 3-phosphate => PPi + H+ + CDP-1,2-ditetradecanoylglycerol  (cytosol)

93. Phosphatidylglycerol synthase (n-C14:0), EC 2.7.8.5
   CDP-1,2-ditetradecanoylglycerol + Glycerol-3-phosphate => Phosphatidylglycerophosphate ditetradecanoyl + CMP  (cytosol)

94. 4-amino-2-methyl-5-phosphomethylpyrimidine synthetase
   H2O + NAD + AIR => NADH + 2 Formate + 3 H+ + 4-Amino-5-phosphomethyl-2-methylpyrimidine  (cytosol)

95. NTPase, EC 3.6.1.15
   H2O + ATP => Phosphate + H+ + dGDP  (cytosol)

96. fatty-acyl-CoA synthase (n-C18:0CoA)
   2 NADPH + 3 H+ + Malonyl-CoA + Palmitoyl-CoA => H2O + 2 NADP + CoA + CO2 + strcoa  (cytosol)

97. L-Arginine,NADPH:oxygen oxidoreductase (nitric-oxide-forming), EC 1.14.13.39
   NADPH + 3 O2 + 2 L-Arginine => 2 H2O + NADP + H+ + 2 Citrulline + 2 NO  (cytosol)

98. Cofactor Pool
   0.005 BIOT + 0.005 PAN + 0.005 Pyridoxol + 0.005 Folate + 0.005 Nicotinamide + 0.005 ABEE + 0.005 Riboflavin + 0.005 Thiamin + 0.005 Co2+ + 0.005 Mn2+ + 0.005 Mg + 0.005 Na+ + 0.005 Ca2+ + 0.005 Fe2+ + 0.005 K+ + 0.005 Cl- + 0.005 Acetyl-CoA + 0.0005 CoA + 0.0005 FAD + 0.005 NAD + 0.005 NADH + 0.005 NADP + 0.005 NADPH + 0.005 ATP + 0.005 ADP + 0.5 Phosphate + 0.005 PPi + 0.005 GTP + 0.005 GDP => Cofactor Pool  (cytosol)

Genes: tfr:BR63_15455, lys:LBYS11_15145, lil:LA_2200, roc:HF520_02550, lie:LIF_A0392, cpo:COPRO5265_1143, lic:LIC_10739, scot:HBA18_16695, mad:HP15_p187g91, salh:HMF8227_02526, lew:DAI21_21145, gxl:H845_1457, enf:AKI40_0896, keu:S101446_00590, kor:AWR26_15100, amac:MASE_09290, vas:GT360_09370, tpe:Tpen_1516, lil:LA_0325, bxe:Bxe_C1266, lic:LIC_11586, lic:LIC_11357, mmet:MCMEM_0128, kst:KSMBR1_1896, acp:A2cp1_2585, tph:TPChic_0981, synp:Syn7502_00472, agv:OJF2_49420, samy:DB32_003169, tkm:TK90_0100, dwd:DSCW_34400, sua:Saut_0637, ppd:Ppro_1380, pace:A6070_09145, ccz:CCALI_01052, csq:CSCA_1240, csn:Cyast_1025, ppsc:EHS13_33865, mthr:MSTHT_0740, mbu:Mbur_1899, slac:SKTS_23530, cale:FDN13_13375, ddf:DEFDS_1070, dto:TOL2_C38020, psyh:D0S48_12660, paco:AACT_2886, tjr:TherJR_1765, mbu:Mbur_2108, dms:E8L03_02300, dsf:UWK_03168, amyy:YIM_28115, pdx:Psed_6431, gba:J421_2715, pcay:FRD00_28285, afw:Anae109_2257, mpy:Mpsy_1340, des:DSOUD_1479, sat:SYN_00875, lil:LA_2570, lic:LIC_11410, rub:GBA63_11955, lic:LIC_12764, dat:HRM2_16600, pact:CA264_10595, lic:LIC_12082, lil:LA_2097, lic:LIC_11852, lic:LIC_10092, tav:G4V39_09295, mym:A176_004709, azc:AZC_0928, trb:HB776_07385, nmv:NITMOv2_0338, aol:S58_11700, tmo:TMO_0687, lil:LA_1487, lil:LA_4261, fcr:HYN56_01755, lic:LIC_12202, lil:LA_3948, vdi:Vdis_0456, lil:LA_1634, ag:CAA48139, bme:BMEI1779, hala:Hrd1104_02780, emi:Emin_1130, tsc:TSC_c14200, thg:TCELL_1277, barc:AOA65_1904, nth:Nther_0884, lic:LIC_12820, lic:LIC_11159, lic:LIC_12475, lic:LIC_11803, bsto:C0V70_18545, lagg:B0E33_08875, lic:LIC_10101, agv:OJF2_64560, hni:W911_04430, psu:Psesu_2996, lil:LA_3095, psf:PSE_3210, lic:LIC_11140, hhy:Halhy_4875, lil:LA_0244, lic:LIC_10209, lic:LIC_10208, wgl:WIGMOR_0620, lil:LA_1859, sauo:BV401_39280, sth:STH1805, bba:Bd1820, fmo:C4N19_00565, lbi:LEPBI_I2850, lic:LIC_20249, hyf:DTO96_101282, lil:LA_2841, lil:LA_4216, htu:Htur_2338, lic:LIC_11646, pof:GS400_07980, lil:LA_2010, lil:LA_2009, dat:HRM2_10850, kst:KSMBR1_2007, lil:LA_3975, mthd:A3224_11795, hadh:FRZ61_40400, tvi:Thivi_0880, sye:Syncc9902_0114, lil:LA_1459, this:HZT40_01845, pul:NT08PM_0488, lic:LIC_11453, efv:CHH26_09260, ppse:BN5_0692, lil:LB_106, fes:HER31_17020, lil:LA_3086, lagg:B0E33_10030, fbt:D770_25305, lil:LA_1333, lic:LIC_12392, izh:FEM41_11950, stq:Spith_2022, sld:T261_0279, lic:LIC_12761, amyy:YIM_39670, lkm:EFP84_19320, pset:THL1_3734, mik:FOE78_04005, lic:LIC_11813, lil:LA_2633, lil:LB_335, asip:AQUSIP_19940, lic:LIC_10648